Pantothenate and CoA biosynthesis in Helicobacter pylori ELS37
Subsystem of 1055527.3 (emmamglass/PATHGENN), a genome-scale metabolic model of Helicobacter pylori ELS37. It holds 10 reactions and 7 genes.
The model file names no subsystems; reactions are grouped by the subsystem or pathway that their identifiers have in BiGG, VMH, KEGG or MetaCyc, so a group may be only a fragment of its pathway.
Gene identifiers with a prefix, such as hpe:HPELS_02220, appear to be sequence matches in KEGG and can belong to other species.

reaction | equation | compartment | EC | gene rule | PMID
rxn02128_c: ATP:pantothenate 4'-phosphotransferase | Pantetheine + ATP <=> Phosphopantetheine + ADP + H+ | cytosol | 2.7.1.33, 2.7.1.34 | hpe:HPELS_02220 | -
rxn32643_c: Pantetheine-Phosphate Adenylyltransferase | ATP + Phosphopantetheine => Dephospho-CoA + PPi | cytosol | 2.7.7.3 | hpe:HPELS_07600 | -
rxn33067_c: Dephospho-Coa Kinase | ATP + Dephospho-CoA => ADP + CoA + H+ | cytosol | 2.7.1.24 | hpe:HPELS_02360 | -
rxn12510_c: ATP:pantothenate 4'-phosphotransferase | PAN + ATP <=> 4-phosphopantothenate + ADP + H+ | cytosol | 2.7.1.33 | hpe:HPELS_02220 | -
rxn09177_c: (R)-4'-Phosphopantothenate:L-Cysteine Ligase | 4-phosphopantothenate + CTP + L-Cysteine => PPi + CMP + 2 H+ + (R)-4'-Phosphopantothenoyl-L-cysteine | cytosol | 6.3.2.5 | hpe:HPELS_02310 | -
rxn03047_c: ATP:pantothenate 4'-phosphotransferase | N-Pantothenoylcysteine + ATP <=> (R)-4'-Phosphopantothenoyl-L-cysteine + ADP + H+ | cytosol | 2.7.1.33 | hpe:HPELS_02220 | -
rxn02341_c: N-[(R)-4'-Phosphopantothenoyl]-L-cysteine carboxy-lyase | (R)-4'-Phosphopantothenoyl-L-cysteine + H+ => CO2 + Phosphopantetheine | cytosol | 4.1.1.36 | hpe:HPELS_02310 | -
rxn30578_c: 3-CH3-2-OXOBUTANOATE-OH-CH3-XFER-RXN | 3-Methyl-2-oxobutanoate + 5-10-Methylenetetrahydrofolate + H2O <=> 2-Dehydropantoate + Tetrahydrofolate | cytosol | 2.1.2.11 | hpe:HPELS_04805 | -
rxn33637_c: 2,3-Dihydroxy-3-Methylbutanoate:Nadp+ Oxidoreductase (Isomerizing) | ALCTT + NADPH + H+ <=> 2,3-Dihydroxy-isovalerate + NADP | cytosol | 1.1.1.86 | hpe:HPELS_05095 | -
rxn06023_c: CoA:apo-[acyl-carrier-protein] pantetheinephosphotransferase | apo-ACP + CoA <=> Adenosine 3-5-bisphosphate + ACP | cytosol | 2.7.8.-, 2.7.8.7 | hpe:HPELS_02475 | -

Genes: hpe:HPELS_02220, hpe:HPELS_07600, hpe:HPELS_04805, hpe:HPELS_02310, hpe:HPELS_05095, hpe:HPELS_02475, hpe:HPELS_02360